A KEGG organism pathway
Organism: Scomber japonicus (chub mackerel) (Eukaryotes > Animals > Fishes > other Teleostei)
Projected from a reference pathway through KEGG orthologs, so not all of it need apply to this organism.

## Reactions
epsilon-Caprolactone => 6-Hydroxyhexanoic acid. epsilon-Caprolactone + H2O <=> 6-Hydroxyhexanoic acid (R03751, EC 3.1.1.17). Catalysed by gluconolactonase: rgn (128354267).
6-Hydroxyhexanoic acid => Adipate semialdehyde. 6-Hydroxyhexanoic acid + NADP+ <=> Adipate semialdehyde + NADPH + H+ (R05231, EC 1.1.1.2). Catalysed by alcohol dehydrogenase (NADP+): akr1a1b (128361864), akr1a1a (128364750).
1-Hydroxymethylnaphthalene => 1-Naphthaldehyde. 1-Hydroxymethylnaphthalene + NAD+ <=> 1-Naphthaldehyde + NADH + H+ (R06917, EC 1.1.1.1). Catalysed by S-(hydroxymethyl)glutathione dehydrogenase / alcohol dehydrogenase: 128362555, 128362574, 128375030, 128375031, 128375191.
(2-Naphthyl)methanol => 2-Naphthaldehyde. (2-Naphthyl)methanol + NAD+ <=> 2-Naphthaldehyde + NADH + H+ (R06927, EC 1.1.1.1). Catalysed by S-(hydroxymethyl)glutathione dehydrogenase / alcohol dehydrogenase: 128362555, 128362574, 128375030, 128375031, 128375191.

Name of this pathway: Degradation of aromatic compounds - Scomber japonicus (chub mackerel)
KEGG pathway sjo01220
Class: Pathway map

Microorganisms are known to be capable of degrading diverse chemical substances including man-made chemicals in the environment that are mostly aromatic compounds. This diagram illustrates combination patterns of reaction modules for biodegradation of aromatic compounds, consisting of three main types of ring dihydroxylation modules, followed by meta- or ortho-cleavage modules, together with an optional preprocessing module for converting methyl group to carboxyl group on the aromatic ring.
